# De Novo Triacylglycerol Biosynthesis TG(18:1(9Z)/20:4(8Z,11Z,14Z,17Z)/24:0) (SMP0075323, PW076339)

Organism: Bos taurus
Category: Metabolic

## Description
A triglyceride (TG, triacylglycerol, TAG, or triacylglyceride) is an ester derived from glycerol and three fatty acids. Triglycerides are the main constituents of body fat in humans and other animals, as well as vegetable fat. They are also present in the blood to enable the bidirectional transference of adipose fat and blood glucose from the liver, and are a major component of human skin oils (Wikipedia). De novo biosynthesis of triglycerides is also known as the phosphatidic acid pathway, and it is mainly associated with the liver and adipose tissue. All membrane-localized enzymes are coloured dark green in the image. First, dihydroxyacetone phosphate (or glycerone phosphate) from glycolysis is used by the cytosolic enzyme glycerol-3-phosphate dehydrogenase [NAD(+)] to synthesize sn-glycerol 3-phosphate. Second, the mitochondrial outer membrane enzyme glycerol-3-phosphate acyltransferase esterifies an acyl-group to the sn-1 position of sn-glycerol 3-phosphate to form 1-acyl-sn-glycerol 3-phosphate (lysophosphatidic acid or LPA). The next three steps are localized to the endoplasmic reticulum membrane. The enzyme 1-acyl-sn-glycerol-3-phosphate acyltransferase converts LPA into phosphatidic acid (1,2-diacyl-sn-glycerol 3-phosphate) by esterifying an acyl-group to the sn-2 position of the glycerol backbone. Next, magnesium-dependent phosphatidate phosphatase catalyzes the conversion of phosphatidic acid into diacylglycerol. Last, the enzyme diacylglycerol O-acyltransferase synthesizes triacylglycerol from diacylglycerol and a fatty acyl-CoA.

## Steps
1. NADH + Dihydroxyacetone phosphate + Hydrogen Ion => NAD + Glycerol 3-phosphate; catalysed by Glycerol-3-phosphate dehydrogenase [NAD(+)], cytoplasmic (GPD1)
2. Oleoyl-CoA + Glycerol 3-phosphate => Coenzyme A + LPA(18:1(9Z)/0:0); catalysed by Dihydroxyacetone phosphate acyltransferase (GNPAT)
3. Transport: LPA(18:1(9Z)/0:0) [Mitochondrial Outer Membrane] => LPA(18:1(9Z)/0:0) [Endoplasmic Reticulum Membrane]
4. LPA(18:1(9Z)/0:0) + Eicosatetraenoyl-CoA => Coenzyme A + PA(18:1(9Z)/20:4(8Z,11Z,14Z,17Z)); catalysed by 1-acyl-sn-glycerol-3-phosphate acyltransferase alpha (AGPAT1)
5. Water + PA(18:1(9Z)/20:4(8Z,11Z,14Z,17Z)) => DG(18:1(9Z)/20:4(8Z,11Z,14Z,17Z)/0:0) + Phosphate; catalysed by Lipin 1 (LPIN1)
6. Tetracosanoyl-CoA + DG(18:1(9Z)/20:4(8Z,11Z,14Z,17Z)/0:0) => Coenzyme A + TG(18:1(9Z)/20:4(8Z,11Z,14Z,17Z)/24:0); catalysed by Diacylglycerol O-acyltransferase 1 (DGAT1)

## Linked pathways
Glycolysis via Dihydroxyacetone phosphate

## Proteins
Glycerol-3-phosphate dehydrogenase [NAD(+)], cytoplasmic (GPD1, Q5EA88); Dihydroxyacetone phosphate acyltransferase (GNPAT, A4IF87); Lipin 1 (LPIN1, E1BPE8); Diacylglycerol O-acyltransferase 1 (DGAT1, Q8MK44); 1-acyl-sn-glycerol-3-phosphate acyltransferase alpha (AGPAT1, Q95JH2)

## Metabolites
Coenzyme A; DG(18:1(9Z)/20:4(8Z,11Z,14Z,17Z)/0:0); Dihydroxyacetone phosphate; Eicosatetraenoyl-CoA; Glycerol 3-phosphate; Hydrogen Ion; LPA(18:1(9Z)/0:0); NAD; NADH; Oleoyl-CoA; PA(18:1(9Z)/20:4(8Z,11Z,14Z,17Z)); Phosphate; TG(18:1(9Z)/20:4(8Z,11Z,14Z,17Z)/24:0); Tetracosanoyl-CoA; Water